Isoquinoline alkaloid biosynthesis in Clostridium acetobutylicum (strain ATCC 824 / DSM 792 / JCM 1419 / LMG 5710 / VKM B-1787)
Subsystem of Path2Models BMID000000141447, a genome-scale metabolic model of Clostridium acetobutylicum (strain ATCC 824 / DSM 792 / JCM 1419 / LMG 5710 / VKM B-1787). It holds 2 reactions and 4 genes.
The model assigns no subsystems; reactions are grouped by the KEGG pathway of their KEGG reaction, so a group may be only a fragment of its pathway. Arrows are two-way because the pipeline did not curate directions.

1. L-tyrosine:2-oxoglutarate aminotransferase, EC 2.6.1.1, 2.6.1.5, 2.6.1.57, 2.6.1.9
   2-oxoglutarate + L-tyrosine zwitterion <-> 3-(4-hydroxyphenyl)pyruvate + L-glutamate  (intracellular)
   Genes: CA_C1001 or CA_C1819 or CA_C2832 or CA_C3031

2. L-Tyrosine:oxygen oxidoreductase (deaminating), EC 1.4.3.2
   H(+) + H2O + dioxygen + L-tyrosine zwitterion <-> H(+) + NH4(+) + 3-(4-hydroxyphenyl)pyruvate + hydrogen peroxide  (intracellular)
   Genes: CA_C1001 or CA_C1819 or CA_C2832 or CA_C3031